Glycerolipid metabolism in Oxalobacter formigenes 1 (metagenomic species pangenome msp_1019)
Subsystem of Gut microbiome atlas model msp_1019, a genome-scale metabolic model of Oxalobacter formigenes 1 (metagenomic species pangenome msp_1019). It holds 9 reactions.
The model file names no subsystems; reactions are grouped by the subsystem or pathway that their identifiers have in BiGG, VMH, KEGG or MetaCyc, so a group may be only a fragment of its pathway.

1. Glycerol:NAD+ oxidoreductase (rxn00763), EC 1.1.1.1, 1.1.1.2, 1.1.1.21, 1.1.1.72
   NADH + H+ + D-Glyceraldehyde → NAD + Glycerol  (cytosol)

2. Glycerol:NADP+ oxidoreductase (rxn00765), EC 1.1.1.1, 1.1.1.2, 1.1.1.21, 1.1.1.72
   NADPH + H+ + D-Glyceraldehyde → NADP + Glycerol  (cytosol)

3. D-Glyceraldehyde:NAD+ oxidoreductase (rxn01286), EC 1.2.1.3
   H2O + NAD + D-Glyceraldehyde → NADH + 2 H+ + Glycerate  (cytosol)

4. propane-1,3-diol:NAD+ 1-oxidoreductase (rxn02235), EC 1.1.1.202
   NADH + H+ + 3-Hydroxypropanal → NAD + 1,3-Propanediol  (cytosol)

5. acyl-CoA:sn-glycerol-3-phosphate 1-O-acyltransferase (rxn05901), EC 2.3.1.15
   Glycerol-3-phosphate + Acyl-CoA → CoA + 1-Acyl-sn-glycerol 3-phosphate  (cytosol)

6. 1-acylglycerol-3-phosphate O-acyltransferase (rxn06140), EC 2.3.1.51
   1-Acyl-sn-glycerol 3-phosphate + Acyl-CoA → CoA + 1,2-diacyl-sn-glycerol 3-phosphate  (cytosol)

7. Phosphatidylglycerol:membrane-derived-oligosaccharide-D-glucose (rxn06850), EC 2.7.8.20
   Phosphatidylglycerol + Diglucosyl-diacylglycerol ⇌ 1,2-Diacyl-sn-glycerol + Glycerophosphoglycoglycerolipid  (cytosol)

8. 1,2-Diacyl-sn-glycerol acylhydrolase (rxn06217), EC 3.1.1.3, 3.1.1.79
   H2O + 1,2-Diacyl-sn-glycerol → Carboxylic acid + H+ + Glyceride  (cytosol)

9. UDPglucose:1,2-diacylglycerol 3-D-glucosyltransferase (rxn06219), EC 2.4.1.157
   UDP-glucose + 1,2-Diacyl-sn-glycerol ⇌ UDP + Glcbeta1->3acyl2Gro  (cytosol)